AGORA2 Klebsiella pneumoniae subsp pneumoniae KPNIH14: Methionine and cysteine metabolism
Organism: Klebsiella pneumoniae subsp pneumoniae KPNIH14
36 reactions and 51 genes.
Reactions are grouped by the subsystem they have in other AGORA2 strains.

1. 2-Hydroxy-3-keto-5-methylthiopentenyl-1-phosphate isomerase (HKMPPI), EC 5.3.2.5
   2-Hydroxy-3-keto-5-methylthiopentenyl-1-phosphate => 2,3-diketo-5-methylthio-1-phosphopentane  (cytoplasm)
   Genes: KPNIH14_RS22410
   MetaNetX MNXR20759

2. Acireductone Synthase (Homo Sapiens) (DKMPPD3)
   2,3-diketo-5-methylthio-1-phosphopentane + H2O => 1,2-Dihydroxy-5-(Methylthio)Pent-1-En-3-One + H+ + phosphate  (cytoplasm)
   Genes: KPNIH14_RS22410
   MetaNetX MNXR71471

3. Acireductone Dixoygenase 1 (Homo Sapiens) (DKMPPD2)
   1,2-Dihydroxy-5-(Methylthio)Pent-1-En-3-One + O2 => 2-keto-4-methylthiobutyrate + Formate + H+  (cytoplasm)
   Genes: KPNIH14_RS22415 or WP_002894357.1
   MetaNetX MNXR81721

4. 2-keto-4-methylthiobutyrate transamination (UNK3), EC 2.6.1.5, 2.6.1.57
   2-keto-4-methylthiobutyrate + L-glutamate => 2-Oxoglutarate + L-methionine  (cytoplasm)
   Genes: KPNIH14_RS22405
   KEGG R07396; MetaNetX MNXR95923

5. Cysteine Transaminase (CYSTA), EC 2.6.1.1, 2.6.1.3
   2-Oxoglutarate + L-cysteine <=> L-glutamate + 3-mercaptopyruvate  (cytoplasm)
   Genes: WP_002883310.1
   KEGG R00896; MetaNetX MNXR96990

6. 3-Mercaptopyruvate:Cyanide Sulfurtransferase (HMR_6515), EC 2.8.1.2
   3-mercaptopyruvate + Sulfite => Pyruvate + thiosulfate(2-)  (cytoplasm)
   Genes: KPNIH14_RS09195 or WP_002895580.1
   Rhea 21743; KEGG R03105

7. 3-sulfolactate bisulfite-lyase (SLBSL)
   3-Sulfolactate <=> H+ + Pyruvate + Sulfite  (cytoplasm)
   Genes: WP_002907764.1 or KPNIH14_RS23565

8. cysteine synthase (Thiosulfate) (CYSS3r), EC 2.5.1.47
   O-Acetyl-L-serine + Reduced thioredoxin + thiosulfate(2-) <=> Acetate + L-cysteine + H+ + Sulfite + Oxidized thioredoxin  (cytoplasm)
   Genes: WP_002891871.1
   MetaNetX MNXR82091

9. Cysteine Desulfhydrase (CYSDS), EC 4.4.1.1
   L-cysteine + H2O => Hydrogen sulfide + Ammonium + Pyruvate  (cytoplasm)
   Genes: KPNIH14_RS11460 or WP_004150915.1 or WP_002882943.1 or KPNIH14_RS11375 or WP_004149836.1
   MetaNetX MNXR82085

10. cysteine synthase (CYSS), EC 2.5.1.47
   O-Acetyl-L-serine + Hydrogen sulfide => Acetate + L-cysteine + H+  (cytoplasm)
   Genes: WP_002891871.1 or WP_004151996.1 or KPNIH14_RS17335
   MetaNetX MNXR30965

11. O-Acetyl-L-homoserine succinate-lyase (adding cysteine) (METB1), EC 2.5.1.48
   O-Acetyl-L-homoserine + L-cysteine => Acetate + L-cystathionine + H+  (cytoplasm)
   Genes: KPNIH14_RS10650
   MetaNetX MNXR79604

12. Cystathionine G-Lyase (CYSTGL), EC 4.4.1.1
   L-cystathionine + H2O => 2-Oxobutanoate + L-cysteine + Ammonium  (cytoplasm)
   Genes: KPNIH14_RS11460
   Rhea 14008; KEGG R01001; MetaNetX MNXR97012

13. O-succinylhomoserine lyase (elimination), reversible (SHSL4r), EC 4.2.99.9
   H2O + O-Succinyl-L-homoserine <=> 2-Oxobutanoate + H+ + Ammonium + Succinate  (cytoplasm)
   Genes: KPNIH14_RS10650
   MetaNetX MNXR84197

14. O-succinylhomoserine lyase reversible (SHSL1r), EC 4.2.99.9
   L-cysteine + O-Succinyl-L-homoserine <=> L-cystathionine + H+ + Succinate  (cytoplasm)
   Genes: KPNIH14_RS10650
   MetaNetX MNXR15065

15. cystathionine b-lyase (CYSTL), EC 4.4.1.8
   L-cystathionine + H2O => L-homocysteine + Ammonium + Pyruvate  (cytoplasm)
   Genes: WP_002882943.1 or WP_004150915.1 or WP_004149836.1 or KPNIH14_RS11375
   MetaNetX MNXR93712

16. Adenosylhomocysteinase (AHC), EC 3.3.1.1
   S-Adenosyl-L-homocysteine + H2O <=> Adenosine + L-homocysteine  (cytoplasm)
   Genes: WP_004151492.1 or KPNIH14_RS21665 or WP_002890202.1 or KPNIH14_RS26100 or WP_002893884.1
   MetaNetX MNXR578

17. Cystathionine Beta-Synthase (CYSTS), EC 4.2.1.22
   L-homocysteine + L-serine => L-cystathionine + H2O  (cytoplasm)
   Genes: WP_004150913.1 or KPNIH14_RS11465 or KPNIH14_RS11465 or WP_004150913.1
   Rhea 10115; KEGG R01290; MetaNetX MNXR97019

18. homocysteine S-methyltransferase (HCYSMT), EC 2.1.1.10
   S-Adenosyl-L-methionine + L-homocysteine => S-Adenosyl-L-homocysteine + H+ + L-methionine  (cytoplasm)
   Genes: WP_004144601.1 or KPNIH14_RS26060
   MetaNetX MNXR2929

19. Methyltransferase (5MTHCYST), EC 2.1.1.-
   5 Methyltetrahydropteroyltri L glutamate + S-Adenosyl-L-homocysteine + H+ <=> S-Adenosyl-L-methionine + Tetrahydropteroyltri L glutamate  (cytoplasm)
   Genes: KPNIH14_RS14160 or WP_002909005.1 or KPNIH14_RS06700
   MetaNetX MNXR29256

20. S-adenosyl-L-methionine:(S)-coclaurine-N-methyltransferase (AMETCMT)
   S-Adenosyl-L-methionine + (S)-Coclaurine <=> S-Adenosyl-L-homocysteine + H+ + (S)-N-Methylcoclaurine  (cytoplasm)
   Genes: WP_004151628.1 or KPNIH14_RS15090

21. S-adenosylhomocysteine nucleosidase reversible (AHCYSNS_r), EC 3.2.2.9
   S-Adenosyl-L-homocysteine + H2O <=> Adenine + S-Ribosyl-L-homocysteine  (cytoplasm)
   Genes: KPNIH14_RS09800 and KPNIH14_RS09800
   MetaNetX MNXR579

22. S-ribosylhomocysteine cleavage enzyme (RHCCE), EC 4.4.1.21
   S-Ribosyl-L-homocysteine => 4,5-dihydroxy-2,3-pentanedione + L-homocysteine  (cytoplasm)
   Genes: WP_002914351.1 or KPNIH14_RS24735
   MetaNetX MNXR4623

23. Homocysteine Methyltransferase (HCYSMT2), EC 2.1.1.10
   L-homocysteine + S-Methyl-L-methionine => H+ + 2 L-methionine  (cytoplasm)
   Genes: KPNIH14_RS26060 or WP_004144601.1
   MetaNetX MNXR2930

24. Methionine Adenosyltransferase (METAT), EC 2.5.1.6
   ATP + H2O + L-methionine => S-Adenosyl-L-methionine + phosphate + Diphosphate  (cytoplasm)
   Genes: KPNIH14_RS19735
   Rhea 21083; KEGG R00177; MetaNetX MNXR101407

25. S-adenosyl-L-methionine:S-adenosyl-L-methionine 3-amino-3-carboxypropyltransferase (AMTH3A3CPT)
   3 S-Adenosyl-L-methionine <=> 3 5-Methylthioadenosine + 4 H+ + Nicotianamine  (cytoplasm)
   Genes: WP_002891871.1

26. methionine g lyase (METGL), EC 4.4.1.11
   H2O + L-methionine => 2-Oxobutanoate + Methanethiol + Ammonium  (cytoplasm)
   Genes: KPNIH14_RS21320
   MetaNetX MNXR83302

27. L-methionine methanethiol-lyase (METML)
   L-methionine <=> 2-Aminobut-2-enoate + Methanethiol  (cytoplasm)
   Genes: KPNIH14_RS21320

28. L-methionine-S-oxide reductase, reversible (METSOXR1r), EC 1.8.4.13, 1.8.4.14
   L-Methionine Sulfoxide + Reduced thioredoxin <=> H2O + L-methionine + Oxidized thioredoxin  (cytoplasm)
   Genes: KPNIH14_RS12950
   MetaNetX MNXR83306

29. 5-MethyltetrahydrofolateL-homocysteine S-methyltransferase (METSr), EC 2.1.1.13
   5-Methyltetrahydrofolate + L-homocysteine <=> H+ + L-methionine + 5,6,7,8-Tetrahydrofolate  (cytoplasm)
   Genes: KPNIH14_RS12100
   MetaNetX MNXR3495

30. 5 methyltetrahydropteroyltriglutamate homocysteine S methyltransferase (MTHPTGHM), EC 2.1.1.14
   5 Methyltetrahydropteroyltri L glutamate + L-homocysteine => L-methionine + Tetrahydropteroyltri L glutamate  (cytoplasm)
   Genes: WP_002909005.1 or KPNIH14_RS06700 or KPNIH14_RS14160
   MetaNetX MNXR7613

31. 3-Mercaptolactate:NAD+ Oxidoreductase (MCLOR), EC 1.1.1.27
   3-Mercaptolactate + NAD+ <=> H+ + 3-mercaptopyruvate + NADH  (cytoplasm)
   Genes: WP_002904491.1 or KPNIH14_RS15165 or KPNIH14_RS14110 or KPNIH14_RS07135
   MetaNetX MNXR69411

32. 3-Mercaptopyruvate Sulfurtransferase (MCPST), EC 2.8.1.2
   hydrogen cyanide + 3-mercaptopyruvate => H+ + Pyruvate + thiocyanate  (cytoplasm)
   Genes: KPNIH14_RS09195 or WP_002895580.1
   KEGG R03106; MetaNetX MNXR101422

33. homoserine O-succinyltransferase (HSST), EC 2.3.1.46
   L-homoserine + Succinyl-CoA => CoA + O-Succinyl-L-homoserine  (cytoplasm)
   Genes: KPNIH14_RS12075 or WP_004146576.1
   MetaNetX MNXR3051

34. RE3009C
   Phosphoadenosine phosphosulfate + Reduced thioredoxin => 2 H+ + adenosine 3,5-bismonophosphate(4-) + Sulfite + Oxidized thioredoxin  (cytoplasm)
   Genes: (KPNIH14_RS25220 and unknown gene) or WP_002903710.1 or WP_004150844.1
   MetaNetX MNXR83571

35. Serine acetyltransferase (EC 2.3.1.30) (SERATi)
   Acetyl-CoA + L-serine => O-Acetyl-L-serine + CoA  (cytoplasm)
   Genes: KPNIH14_RS07125
   MetaNetX MNXR4808

36. L-Serine Ammonia-Lyase Ec:4.3.1.17 (r0060)
   L-serine => Ammonium + Pyruvate  (cytoplasm)
   Genes: (KPNIH14_RS25330 or KPNIH14_RS20890) and (KPNIH14_RS20890 or KPNIH14_RS25330)
   MetaNetX MNXR84190

Genes: KPNIH14_RS14160, WP_002909005.1, KPNIH14_RS06700, WP_004151492.1, KPNIH14_RS21665, WP_002890202.1, KPNIH14_RS26100, WP_002893884.1, KPNIH14_RS09800, WP_004151628.1, KPNIH14_RS15090, WP_002891871.1, KPNIH14_RS11460, WP_004150915.1, WP_002882943.1, KPNIH14_RS11375, WP_004149836.1, WP_004151996.1, KPNIH14_RS17335, WP_002883310.1, WP_004150913.1, KPNIH14_RS11465, KPNIH14_RS22415, WP_002894357.1, KPNIH14_RS22410, WP_004144601.1, KPNIH14_RS26060, KPNIH14_RS09195, WP_002895580.1, KPNIH14_RS12075, WP_004146576.1, WP_002904491.1, KPNIH14_RS15165, KPNIH14_RS14110, KPNIH14_RS07135, KPNIH14_RS19735, KPNIH14_RS10650, KPNIH14_RS21320, KPNIH14_RS12950, KPNIH14_RS12100, KPNIH14_RS25220, WP_002903710.1, WP_004150844.1, WP_002914351.1, KPNIH14_RS24735, KPNIH14_RS07125, WP_002907764.1, KPNIH14_RS23565, KPNIH14_RS22405, KPNIH14_RS25330, KPNIH14_RS20890